De Novo Triacylglycerol Biosynthesis TG(21:0/a-13:0/a-15:0) (SMP0102296, PW103336)

Organism: Mus musculus
Category: Metabolic

Description
A triglyceride (TG, triacylglycerol, TAG, or triacylglyceride) is an ester derived from glycerol and three fatty acids. Triglycerides are the main constituents of body fat in humans and other animals, as well as vegetable fat. They are also present in the blood to enable the bidirectional transference of adipose fat and blood glucose from the liver, and are a major component of human skin oils (Wikipedia). De novo biosynthesis of triglycerides is also known as the phosphatidic acid pathway, and it is mainly associated with the liver and adipose tissue. All membrane-localized enzymes are coloured dark green in the image. First, dihydroxyacetone phosphate (or glycerone phosphate) from glycolysis is used by the cytosolic enzyme glycerol-3-phosphate dehydrogenase [NAD(+)] to synthesize sn-glycerol 3-phosphate. Second, the mitochondrial outer membrane enzyme glycerol-3-phosphate acyltransferase esterifies an acyl-group to the sn-1 position of sn-glycerol 3-phosphate to form 1-acyl-sn-glycerol 3-phosphate (lysophosphatidic acid or LPA). The next three steps are localized to the endoplasmic reticulum membrane. The enzyme 1-acyl-sn-glycerol-3-phosphate acyltransferase converts LPA into phosphatidic acid (1,2-diacyl-sn-glycerol 3-phosphate) by esterifying an acyl-group to the sn-2 position of the glycerol backbone. Next, magnesium-dependent phosphatidate phosphatase catalyzes the conversion of phosphatidic acid into diacylglycerol. Last, the enzyme diacylglycerol O-acyltransferase synthesizes triacylglycerol from diacylglycerol and a fatty acyl-CoA.

Steps
1. NADH + Dihydroxyacetone phosphate + Hydrogen Ion => NAD + Glycerol 3-phosphate; catalyst: Glycerol-3-phosphate dehydrogenase [NAD(+)], cytoplasmic (Gpd1)
2. Heneicosanoyl-CoA + Glycerol 3-phosphate => Coenzyme A + LPA(21:0/0:0); catalyst: Glycerol-3-phosphate acyltransferase 1, mitochondrial (Gpam)
3. Transport: LPA(21:0/0:0) [Mitochondrial Outer Membrane] => LPA(21:0/0:0) [Endoplasmic Reticulum Membrane]
4. Anteisotridecanoyl-CoA + LPA(21:0/0:0) => Coenzyme A + PA(21:0/a-13:0); catalyst: 1-acyl-sn-glycerol-3-phosphate acyltransferase beta (Agpat2)
5. Water + PA(21:0/a-13:0) => DG(21:0/a-13:0/0:0) + Phosphate; catalyst: Phosphatidate phosphatase LPIN1 (Lpin1)
6. DG(21:0/a-13:0/0:0) + Anteisopentadecanoyl-CoA => Coenzyme A + TG(21:0/a-13:0/a-15:0); catalyst: Diacylglycerol O-acyltransferase 1 (Dgat1)

Linked pathways
Glycolysis via Dihydroxyacetone phosphate

Proteins
Diacylglycerol O-acyltransferase 1 (Dgat1, Q9Z2A7); Glycerol-3-phosphate acyltransferase 1, mitochondrial (Gpam, Q61586); Phosphatidate phosphatase LPIN1 (Lpin1, Q91ZP3); 1-acyl-sn-glycerol-3-phosphate acyltransferase beta (Agpat2, Q8K3K7); Glycerol-3-phosphate dehydrogenase [NAD(+)], cytoplasmic (Gpd1, P13707)

Metabolites
Anteisopentadecanoyl-CoA; Anteisotridecanoyl-CoA; Coenzyme A; DG(21:0/a-13:0/0:0); Dihydroxyacetone phosphate; Glycerol 3-phosphate; Heneicosanoyl-CoA; Hydrogen Ion; LPA(21:0/0:0); NAD; NADH; PA(21:0/a-13:0); Phosphate; TG(21:0/a-13:0/a-15:0); Water